One subsystem of AGORA 1.03 Prevotella corporis DSM 18810, a genome-scale metabolic model of Prevotella corporis DSM 18810: 8 reactions and 10 genes.

reaction | equation | compartment | EC | gene rule | PMID
acetate kinase | acetate + ATP <-> Acetyl phosphate + ADP | cytosol | 2.7.2.1, 2.7.2.15 | g.207237.CDS.1028 | -
phosphotransacetylase | Acetyl-CoA + phosphate <-> Acetyl phosphate + CoA | cytosol | 2.3.1.8 | g.207237.CDS.1361 | -
alcohol dehydrogenase (glycerol) | D-Glyceraldehyde + H+ + NADH <-> Glycerol + NAD+ | cytosol | 1.1.1.21, 1.1.1.72 | g.207237.CDS.17 | -
Hydroxyacylglutathione Hydrolase | H2O + (R)-S-lactoylglutathionate(1-) -> Reduced glutathione + H+ + (R)-lactate | cytosol | 3.1.2.6 | g.207237.CDS.1899 | -
S lactate acetaldehyde lyase formate forming, irreversible | (S)-lactate -> acetaldehyde + Formate | cytosol | - | g.207237.CDS.291 | -
Malic Enzyme (NADP) | (S)-malate(2-) + NADP+ -> CO2 + NADPH + pyruvate | cytosol | 1.1.1.40 | g.207237.CDS.570 | -
pyruvate formate lyase | CoA + pyruvate -> Acetyl-CoA + Formate | cytosol | 2.3.1.54 | g.207237.CDS.123 or (g.207237.CDS.2091 or g.207237.CDS.459) | -
Pyruvate-flavodoxin oxidoreductase (EC 1.2.7.-) | Acetyl-CoA + CO2 + Reduced ferredoxin <-> CoA + Oxidized ferredoxin + H+ + pyruvate | cytosol | - | g.207237.CDS.2290 | -

Subsystem: Pyruvate metabolism